AGORA2 Streptococcus pneumoniae 5787 06: Tryptophan metabolism
Organism: Streptococcus pneumoniae 5787 06
8 reactions and 11 genes.

reaction | equation | compartment | EC | gene rule | PMID
anthranilate synthase | chorismate + L-glutamine -> anthranilate + L-glutamate + H+ + Pyruvate | cytosol | 4.1.3.27 | 760866.3.1745_2.peg or 760866.3.1746_1.peg | -
anthranilate phosphoribosyltransferase | anthranilate + 5-Phospho-alpha-D-ribose 1-diphosphate -> Diphosphate + N-(5-Phospho-D-ribosyl)anthranilate | cytosol | 2.4.2.18 | 760866.3.1744_5.peg | -
phosphoribosylanthranilate isomerase | N-(5-Phospho-D-ribosyl)anthranilate <-> 1-(2-Carboxyphenylamino)-1-deoxy-D-ribulose 5-phosphate | cytosol | 5.3.1.24 | 760866.3.1742_6.peg | -
indole-3-glycerol-phosphate synthase | 1-(2-Carboxyphenylamino)-1-deoxy-D-ribulose 5-phosphate + H+ -> C-(3-Indolyl)-glycerol 3-phosphate + CO2 + H2O | cytosol | 4.1.1.48 | 760866.3.1743_9.peg | -
tryptophan synthase (indoleglycerol phosphate) | C-(3-Indolyl)-glycerol 3-phosphate + L-serine -> Glyceraldehyde 3-phosphate + H2O + L-tryptophan | cytosol | 4.2.1.20 | 760866.3.1740_10.peg or 760866.3.1741_11.peg | -
(1S,2R)-1-C-(indol-3-yl)glycerol 3-phosphate | C-(3-Indolyl)-glycerol 3-phosphate <-> Glyceraldehyde 3-phosphate + Indole | cytosol | 4.2.1.20 | SPAR125_RS11575 and SPAR125_RS11580 | -
tryptophan synthase (indole) | Indole + L-serine -> H2O + L-tryptophan | cytosol | 4.2.1.122, 4.2.1.20 | SPAR125_RS11580 and SPAR125_RS11575 | -
anthranilate synthase 2 | chorismate + Ammonium -> anthranilate + H2O + H+ + Pyruvate | cytosol | 4.1.3.27 | SPAR125_RS11605 and SPAR125_RS11600 | -

Genes: 760866.3.1744_5.peg, 760866.3.1745_2.peg, 760866.3.1746_1.peg, SPAR125_RS11605, SPAR125_RS11600, 760866.3.1743_9.peg, 760866.3.1742_6.peg, 760866.3.1740_10.peg, 760866.3.1741_11.peg, SPAR125_RS11580, SPAR125_RS11575